Pyrimidine metabolism in an organism or community that the file does not name
Subsystem of bin.1.orig (franciscozorrilla/metaGEM), a genome-scale metabolic model of an organism or community that the file does not name. It holds 3 reactions.
The model file names no subsystems; reactions are grouped by the subsystem or pathway that their identifiers have in BiGG, VMH, KEGG or MetaCyc, so a group may be only a fragment of its pathway.

- DCMP + H+ + H2O <-> DUMP + Ammonium in the cytosol. DCMP deaminase (EC 3.5.4.12), no gene assigned.
- DUMP + H+ + 5,10-Methylenetetrahydrofolate + NADPH -> DTMP + NADP+ + 5,6,7,8-Tetrahydrofolate in the cytosol. Thymidylate synthase (FAD dependent) (EC 2.1.1.148), no gene assigned.
- CTP + H+ + H2O -> Ammonium + UTP in the cytosol. DCTP deaminase (EC 3.5.4.13), no gene assigned.